Heme synthesis in Bacillus cereus G9241
Subsystem of AGORA2 Bacillus cereus G9241, a genome-scale metabolic model of Bacillus cereus G9241, version 2.01. It holds 10 reactions and 16 genes.

reaction | equation | compartment | EC | gene rule | PMID
G1SAT: glutamate-1-semialdehyde aminotransferase | L-Glutamate 1-semialdehyde <=> 5-Amino-4-oxopentanoate | cytosol | 5.4.3.8 | AQ16_RS18300 or AQ16_RS10455 | -
PPBNGS: Porphobilinogen Synthase | 2 5-Amino-4-oxopentanoate => 2 H2O + H+ + Porphobilinogen | cytosol | 4.2.1.24 | AQ16_RS18295 | -
HMBS: Hydroxymethylbilane Synthase | H2O + 4 Porphobilinogen => Hydroxymethylbilane + 4 Ammonium | cytosol | 2.5.1.61, 4.3.1.8 | AQ16_RS18285 | -
UPP3S: Uroporphyrinogen-Iii Synthase | Hydroxymethylbilane => H2O + Uroporphyrinogen III | cytosol | 4.2.1.75 | (AQ16_RS18290 or WP_001973761.1 or AQ16_RS02335) or (WP_001972397.1 or AQ16_RS01580) | -
UPPDC1: Uroporphyrinogen Decarboxylase (Uroporphyrinogen Iii) | 4 H+ + Uroporphyrinogen III => 4 CO2 + Coproporphyrinogen III | cytosol | 4.1.1.37 | AQ16_RS07485 | -
CPPPGO: Coproporphyrinogen Oxidase (O2 Required) | Coproporphyrinogen III + 2 H+ + O2 => 2 CO2 + 2 H2O + Protoporphyrinogen IX | cytosol | 1.3.3.3 | AQ16_RS19050 | -
PPPH: protoporphyrin hydrolase | 3 O2 + 2 Protoporphyrinogen IX => 6 H2O + 2 Protoporphyrin | cytosol | 1.3.3.4 | AQ16_RS07475 or AQ16_RS01255 | -
FCLTc: Ferrochelatase, Cytosol | Fe2+ + Protoporphyrin => 2 H+ + Protoheme | cytosol | - | AQ16_RS07155 or AQ16_RS07480 | -
HEMEOS: Heme O synthase | Farnesyl diphosphate + H2O + Protoheme => Heme O + Diphosphate | cytosol | 2.5.1.- | AQ16_RS21075 | -
UPPDC2b: uroporphyrinogen decarboxylase (uroporphyrinogen I) | UroporphyrinogenI + 4 H+ => 4 CO2 + Coproporphyrinogen I | cytosol | 4.1.1.37 | AQ16_RS07485 | -

Genes: AQ16_RS19050, AQ16_RS07155, AQ16_RS07480, AQ16_RS18300, AQ16_RS10455, AQ16_RS21075, AQ16_RS18285, AQ16_RS18295, AQ16_RS07475, AQ16_RS01255, AQ16_RS18290, WP_001973761.1, AQ16_RS02335, WP_001972397.1, AQ16_RS01580, AQ16_RS07485